One subsystem of PlantCoreMetabolism v2.0.0 (cropsinsilico/tissue-specific-FBA-models), a genome-scale metabolic model of an organism or community that the file does not name: 5 reactions.

1. BRANCHED-CHAINAMINOTRANSFERVAL-RXN:Branched-chain amino acid aminotransferase, EC 2.6.1.42
   L-Valine + 2-KETOGLUTARATE ⇌ 2-KETO-ISOVALERATE + L-Glutamate  (mitochondrion)

2. BRANCHED-CHAINAMINOTRANSFERVAL-RXN:Branched-chain amino acid aminotransferase, EC 2.6.1.42
   2-KETOGLUTARATE + L-Valine ⇌ 2-KETO-ISOVALERATE + L-Glutamate  (plastid)

3. ACETOLACTSYN-RXN:Acetolactate synthase, EC 2.2.1.6
   2 Pyruvate + H+ → CARBON-DIOXIDE + 2-ACETO-LACTATE  (plastid)

4. ACETOLACTREDUCTOISOM-RXN:Ketol-acid reductoisomerase, EC 1.1.1.86
   NADPH + 2-ACETO-LACTATE + H+ → DIOH_ISOVALERATE + NADP  (plastid)

5. DIHYDROXYISOVALDEHYDRAT-RXN:Dihydroxy-acid dehydratase, EC 4.2.1.9
   DIOH_ISOVALERATE → H2O + 2-KETO-ISOVALERATE  (plastid)

Subsystem: valinebiosynthesis